Phosphatidylcholine Biosynthesis PC(22:1(13Z)/20:0) (SMP0131180, PW132848)

Organism: Mus musculus
Category: Metabolite Pathway / Metabolic
Propagated by homology from PW015707

Summary
Phosphatidylcholines (PC) are a class of phospholipids that incorporate a phosphocholine headgroup into a diacylglycerol backbone. They are the most abundant phospholipid in eukaryotic cell membranes and has both structural and signalling roles. In eukaryotes, there exist two phosphatidylcholine biosynthesis pathways: the Kennedy pathway and the methylation pathway. The Kennedy pathway begins with the direct phosphorylation of free choline into phosphocholine followed by conversion into CDP-choline and subsequently phosphatidylcholine. It is the major synthesis route in animals. The methylation pathway involves the 3 successive methylations of phosphatidylethanolamine to form phosphatidylcholine. The first reaction of the Kennedy pathway involves the cytosol-localized enzyme choline/ethanolamine kinase catalyzing the conversion of choline into phosphocholine. Second, choline-phosphate cytidylyltransferase, localized to the endoplasmic reticulum membrane, catalyzes the conversion of phosphocholine to CDP-choline. Last, choline/ethanolaminephosphotransferase catalyzes phosphatidylcholine biosynthesis from CDP-choline. It requires either magnesium or manganese ions as cofactors. A parallel Kennedy pathway forms phosphatidylethanolamine from ethanolamine - the only difference being a different enzyme, ethanolamine-phosphate cytidylyltransferase, catalyzing the second step. Phosphatidylethanolamine is also synthesized from phosphatidylserine in the mitochondrial membrane by phosphatidylserine decarboxylase. Phosphatidylethanolamine funnels into the methylation pathway in which phosphatidylethanolamine N-methyltransferase (PEMT) then catalyzes three sequential N-methylation steps to convert phosphatidylethanolamine to phosphatidylcholine. PEMT uses S-adenosyl-L-methionine as a methyl donor.

Reactions among these elements
1. Ethanolamine + Adenosine triphosphate => O-Phosphoethanolamine + Adenosine diphosphate + Hydrogen Ion; enzyme: Choline/ethanolamine kinase (Chka)
2. Cytidine triphosphate + O-Phosphoethanolamine => Pyrophosphate + CDP-ethanolamine; enzyme: Ethanolamine-phosphate cytidylyltransferase (Pcyt2)
3. CDP-ethanolamine + DG(22:1(13Z)/20:0/0:0) => Cytidine monophosphate + PE(22:1(13Z)/20:0); enzyme: Choline/ethanolaminephosphotransferase
4. S-Adenosylmethionine + PE(22:1(13Z)/20:0) => S-Adenosylhomocysteine + PE-NMe(22:1(13Z)/20:0); enzyme: Phosphatidylethanolamine N-methyltransferase
5. PE-NMe(22:1(13Z)/20:0) + S-Adenosylmethionine => PE-NMe2(22:1(13Z)/20:0) + S-Adenosylhomocysteine; enzyme: Phosphatidylethanolamine N-methyltransferase
6. S-Adenosylmethionine + PE-NMe2(22:1(13Z)/20:0) => S-Adenosylhomocysteine + PC(22:1(13Z)/20:0); enzyme: Phosphatidylethanolamine N-methyltransferase
7. Choline + Adenosine triphosphate => Phosphorylcholine + Adenosine diphosphate; enzyme: Choline/ethanolamine kinase (Chka)
8. Phosphorylcholine + Cytidine triphosphate + Hydrogen Ion => CDP-Choline + Pyrophosphate; enzyme: Choline-phosphate cytidylyltransferase (Pcyt1a)
9. CDP-Choline + DG(22:1(13Z)/20:0/0:0) => Cytidine monophosphate + Hydrogen Ion + PC(22:1(13Z)/20:0); enzyme: Choline/ethanolaminephosphotransferase
10. PS(22:1(13Z)/20:0) => PE(22:1(13Z)/20:0) + Carbon dioxide; enzyme: Phosphatidylserine decarboxylase

Proteins
Ethanolamine-phosphate cytidylyltransferase (Pcyt2, Q922E4); Phosphatidylethanolamine N-methyltransferase (Pemt, Q61907); Phosphatidylethanolamine N-methyltransferase (Pemt, Q8R0I1); Choline-phosphate cytidylyltransferase; Choline/ethanolamine kinase; Choline/EthanolaminePhosphoTransferase

Genes in the diagram
Chka, Cept1

Metabolites
Adenosine diphosphate; Adenosine triphosphate; Carbon dioxide; CDP-Choline; CDP-ethanolamine; Choline; Cytidine monophosphate; Cytidine triphosphate; DG(22:1(13Z)/20:0/0:0); Ethanolamine; Hydrogen Ion; O-Phosphoethanolamine; PC(22:1(13Z)/20:0); PE(22:1(13Z)/20:0); PE-NMe(22:1(13Z)/20:0); PE-NMe2(22:1(13Z)/20:0); Phosphorylcholine; PS(22:1(13Z)/20:0); Pyrophosphate; S-Adenosylhomocysteine; S-Adenosylmethionine

References
PMID 8307580, PMID 7918629, PMID 9148929, PMID 15489334, PMID 21183079, PMID 9714798, PMID 10706593, PMID 19468303